L_lactis_NZ9000 (DriesClose/Validation-PaRMMoSaHN): CDP-diacylglycerol biosynthesis I
Organism: an organism or community that the file does not name
34 reactions and 3 genes.

- H+ + NADH + Glycerone-phosphate → NAD + Glycerol-3-phosphate in the cytosol. sn-Glycerol-3-phosphate:NAD+ 2-oxidoreductase (EC 1.1.1.8), encoded by KDHFCO_05840.
- H+ + NADPH + Glycerone-phosphate → NADP + Glycerol-3-phosphate in the cytosol. sn-Glycerol-3-phosphate:NADP+ 2-oxidoreductase (EC 1.1.1.94), encoded by KDHFCO_05840.
- Acyl-CoA + 2-Acyl-sn-glycerol 3-phosphate → H+ + CoA + 1,2-diacyl-sn-glycerol 3-phosphate in the cytosol. Acyl-CoA:2-acyl-sn-glycerol-3-phosphate O-acyltransferase (EC 2.3.1.51), encoded by KDHFCO_00630.
- CTP + 1,2-diacyl-sn-glycerol 3-phosphate ⇌ PPi + H+ + CDP-diacylglycerol in the cytosol. CTP:phosphatidate cytidyltransferase (EC 2.7.7.41), encoded by KDHFCO_12530.
- H+ + Dodecanoyl-ACP + 1-dodecanoyl-sn-glycerol 3-phosphate → ACP + 1,2-didodecanoyl-sn-glycerol 3-phosphate in the cytosol. 1-tetradecanoyl-sn-glycerol 3-phosphate O-acyltransferase (n-C12:0) (EC 2.3.1.51), encoded by KDHFCO_00630.
- H+ + Myristoyl-ACP + 1-tetradecanoyl-sn-glycerol 3-phosphate ⇌ ACP + 1,2-ditetradecanoyl-sn-glycerol 3-phosphate in the cytosol. 1-tetradecanoyl-sn-glycerol 3-phosphate O-acyltransferase (n-C14:0) (EC 2.3.1.51), encoded by KDHFCO_00630.
- CTP + 1,2-ditetradecanoyl-sn-glycerol 3-phosphate → PPi + H+ + CDP-1,2-ditetradecanoylglycerol in the cytosol. CDP-diacylglycerol synthetase (n-C14:0) (EC 2.7.7.41), encoded by KDHFCO_12530.
- CTP + 1,2-didodecanoyl-sn-glycerol 3-phosphate → PPi + H+ + CDP-1,2-didodecanoylglycerol in the cytosol. CDP-diacylglycerol synthetase (n-C12:0) (EC 2.7.7.41), encoded by KDHFCO_12530.
- Tetradecenoyl-ACP + 1-tetradec-7-enoyl-sn-glycerol 3-phosphate → ACP + 1,2-ditetradec-7-enoyl-sn-glycerol 3-phosphate in the cytosol. 1-tetradec-7-enoyl-sn-glycerol 3-phosphate O-acyltransferase (n-C14:1) (EC 2.3.1.51), encoded by KDHFCO_00630.
- CTP + 1,2-ditetradec-7-enoyl-sn-glycerol 3-phosphate → PPi + H+ + CDP-1,2-ditetradec-7-enoylglycerol in the cytosol. CDP-diacylglycerol synthetase (n-C14:1) (EC 2.7.7.41), encoded by KDHFCO_12530.
- Palmitoyl-ACP + 1-hexadecanoyl-sn-glycerol 3-phosphate → ACP + 1,2-dihexadecanoyl-sn-glycerol 3-phosphate in the cytosol. 1-hexadecanoyl-sn-glycerol 3-phosphate O-acyltransferase (n-C16:0) (EC 2.3.1.51), encoded by KDHFCO_00630.
- CTP + 1,2-dihexadecanoyl-sn-glycerol 3-phosphate → PPi + H+ + CDP-1,2-dihexadecanoylglycerol in the cytosol. CDP-diacylglycerol synthetase (n-C16:0) (EC 2.7.7.41), encoded by KDHFCO_12530.
- Hexadecenoyl-ACP + 1-hexadec-9-enoyl-sn-glycerol 3-phosphate → ACP + 1,2-dihexadec-9-enoyl-sn-glycerol 3-phosphate in the cytosol. 1-hexadec-7-enoyl-sn-glycerol 3-phosphate O-acyltransferase (n-C16:1) (EC 2.3.1.51), encoded by KDHFCO_00630.
- CTP + 1,2-dihexadec-9-enoyl-sn-glycerol 3-phosphate → PPi + H+ + CDP-1,2-dihexadec-9-enoylglycerol in the cytosol. CDP-diacylglycerol synthetase (n-C16:1) (EC 2.7.7.41), encoded by KDHFCO_12530.
- H+ + Octadecanoyl-ACP + 1-octadecanoyl-sn-glycerol 3-phosphate → ACP + 1,2-dioctadecanoyl-sn-glycerol 3-phosphate in the cytosol. 1-octadecanoyl-sn-glycerol 3-phosphate O-acyltransferase (n-C18:0) (EC 2.3.1.51), encoded by KDHFCO_00630.
- CTP + 1,2-dioctadecanoyl-sn-glycerol 3-phosphate → PPi + H+ + CDP-1,2-dioctadecanoylglycerol in the cytosol. CDP-diacylglycerol synthetase (n-C18:0) (EC 2.7.7.41), encoded by KDHFCO_12530.
- Octadecenoyl-ACP + 1-octadec-11-enoyl-sn-glycerol 3-phosphate → ACP + 1,2-dioctadec-11-enoyl-sn-glycerol 3-phosphate in the cytosol. 1-octadec-7-enoyl-sn-glycerol 3-phosphate O-acyltransferase (n-C18:1) (EC 2.3.1.51), encoded by KDHFCO_00630.
- CTP + 1,2-dioctadec-11-enoyl-sn-glycerol 3-phosphate → PPi + H+ + CDP-1,2-dioctadec-11-enoylglycerol in the cytosol. CDP-diacylglycerol synthetase (n-C18:1) (EC 2.7.7.41), encoded by KDHFCO_12530.
- Palmitoyl-CoA + 1-hexadecanoyl-sn-glycerol 3-phosphate → CoA + 1,2-dihexadecanoyl-sn-glycerol 3-phosphate in the cytosol. palmitoyl-1-acylglycerol-3-phosphate O-acyltransferase (EC 2.3.1.51), encoded by KDHFCO_00630.
- H+ + Myristoyl-CoA + 1-tetradecanoyl-sn-glycerol 3-phosphate → CoA + 1,2-ditetradecanoyl-sn-glycerol 3-phosphate in the cytosol. myristoyl-1-acylglycerol-3-phosphate O-acyltransferase (EC 2.3.1.51), encoded by KDHFCO_00630.
- H+ + strcoa + 1-octadecanoyl-sn-glycerol 3-phosphate → CoA + 1,2-dioctadecanoyl-sn-glycerol 3-phosphate in the cytosol. stearoyl-1-acylglycerol-3-phosphate O-acyltransferase (EC 2.3.1.51), encoded by KDHFCO_00630.
- fa11coa + 1-isoheptadecanoyl-sn-glycerol 3-phosphate → H+ + CoA + 1,2-diisoheptadecanoyl-sn-glycerol 3-phosphate in the cytosol. isoheptadecanoyl-1-acylglycerol-3-phosphate O-acyltransferase (EC 2.3.1.51), encoded by KDHFCO_00630.
- CTP + 1,2-diisoheptadecanoyl-sn-glycerol 3-phosphate ⇌ PPi + H+ + CDP-1,2-diisoheptadecanoylglycerol in the cytosol. isoheptadecanoyl-phosphatidate cytidylyltransferase (EC 2.7.7.41), encoded by KDHFCO_12530.
- fa12coa + 1-anteisoheptadecanoyl-sn-glycerol 3-phosphate → H+ + CoA + 1,2-dianteisoheptadecanoyl-sn-glycerol 3-phosphate in the cytosol. anteisoheptadecanoyl-1-acylglycerol-3-phosphate O-acyltransferase (EC 2.3.1.51), encoded by KDHFCO_00630.
- CTP + 1,2-dianteisoheptadecanoyl-sn-glycerol 3-phosphate ⇌ PPi + H+ + CDP-1,2-dianteisoheptadecanoylglycerol in the cytosol. anteisoheptadecanoyl-phosphatidate cytidylyltransferase (EC 2.7.7.41), encoded by KDHFCO_12530.
- fa1coa + 1-isotetradecanoyl-sn-glycerol 3-phosphate → H+ + CoA + 1,2-diisotetradecanoyl-sn-glycerol 3-phosphate in the cytosol. isotetradecanoyl-1-acylglycerol-3-phosphate O-acyltransferase (EC 2.3.1.51), encoded by KDHFCO_00630.
- CTP + 1,2-diisotetradecanoyl-sn-glycerol 3-phosphate ⇌ PPi + H+ + CDP-1,2-diisotetradecanoylglycerol in the cytosol. isotetradecanoyl-phosphatidate cytidylyltransferase (EC 2.7.7.41), encoded by KDHFCO_12530.
- fa3coa + 1-isopentadecanoyl-sn-glycerol 3-phosphate → H+ + CoA + 1,2-diisopentadecanoyl-sn-glycerol 3-phosphate in the cytosol. isopentadecanoyl-1-acylglycerol-3-phosphate O-acyltransferase (EC 2.3.1.51), encoded by KDHFCO_00630.
- CTP + 1,2-diisopentadecanoyl-sn-glycerol 3-phosphate ⇌ PPi + H+ + CDP-1,2-diisopentadecanoylglycerol in the cytosol. isopentadecanoyl-phosphatidate cytidylyltransferase (EC 2.7.7.41), encoded by KDHFCO_12530.
- fa4coa + 1-anteisopentadecanoyl-sn-glycerol 3-phosphate → H+ + CoA + 1,2-dianteisopentadecanoyl-sn-glycerol 3-phosphate in the cytosol. anteisopentadecanoyl-1-acylglycerol-3-phosphate O-acyltransferase (EC 2.3.1.51), encoded by KDHFCO_00630.
- CTP + 1,2-dianteisopentadecanoyl-sn-glycerol 3-phosphate ⇌ PPi + H+ + CDP-1,2-dianteisopentadecanoylglycerol in the cytosol. anteisopentadecanoyl-phosphatidate cytidylyltransferase (EC 2.7.7.41), encoded by KDHFCO_12530.
- fa6coa + 1-isohexadecanoyl-sn-glycerol 3-phosphate → H+ + CoA + 1,2-diisohexadecanoyl-sn-glycerol 3-phosphate in the cytosol. isohexadecanoyl-1-acylglycerol-3-phosphate O-acyltransferase (EC 2.3.1.51), encoded by KDHFCO_00630.
- CTP + 1,2-diisohexadecanoyl-sn-glycerol 3-phosphate ⇌ PPi + H+ + CDP-1,2-diisohexadecanoylglycerol in the cytosol. isohexadecanoyl-phosphatidate cytidylyltransferase (EC 2.7.7.41), encoded by KDHFCO_12530.
- CTP + 2-O-(3’-hydroxy)geranyl-3-O-geranyl-sn-glycerol → PPi + CDP-2-O-(3’-hydroxy)geranyl-3-O-geranyl-sn-glycerol in the cytosol. CDP-2-O-(3'-hydroxy)geranyl-3-O-geranyl-sn-glycerol synthase (EC 2.7.7.41), encoded by KDHFCO_12530.

Genes: KDHFCO_05840, KDHFCO_12530, KDHFCO_00630